One subsystem of EMBL GEMs Vibrio fluvialis ATCC 33809, a genome-scale metabolic model of Vibrio fluvialis ATCC 33809: 7 reactions and 5 genes.
The model file names no subsystems; reactions are grouped by the subsystem or pathway that their identifiers have in BiGG, VMH, KEGG or MetaCyc, so a group may be only a fragment of its pathway.

reaction | equation | compartment | EC | gene rule | PMID
4 hydroxybenzoate NADPHoxygen oxidoreductase  3 hydroxylating | 4-Hydroxybenzoate + H+ + NADPH + O2 => H2O + NADP+ + 3,4-Dihydroxybenzoate | cytosol | 1.14.13.33 | pobA | -
Protocatechuate 3 4 dioxygenase | O2 + 3,4-Dihydroxybenzoate => 2 H+ + Cis,cis-Butadiene-1,2,4-tricarboxylate | cytosol | 1.13.11.3 | - | -
MUCCY kt | H+ + Cis,cis-Butadiene-1,2,4-tricarboxylate => 4-Carboxymuconolactone | cytosol | 5.5.1.2 | - | -
4CMLCL kt | H+ + 4-Carboxymuconolactone => CO2 + 5-Oxo-4,5-dihydrofuran-2-acetate | cytosol | 4.1.1.44 | AL536_RS27270 | -
3-oxoadipate enol-lactone hydrolase | H2O + 5-Oxo-4,5-dihydrofuran-2-acetate => H+ + 3-Oxoadipate | cytosol | 3.1.1.24 | AL536_RS34915 or AL536_RS41095 | -
3-oxoadipate CoA-transferase | Succinyl-CoA + 3-Oxoadipate => 3-Oxoadipyl-CoA + Succinate | cytosol | 2.8.3.6 | - | -
Dehydroshikimate dehydratase | 3-Dehydroshikimate => H2O + 3,4-Dihydroxybenzoate | cytosol | 4.2.1.118 | AL536_RS33130 | -

Subsystem: Aromatic Compounds Degradation, B Ketoadipate pathway